One subsystem of UTI89 (PaulineGHG/aucomana), a genome-scale metabolic model of an organism or community that the file does not name: 3 reactions and 7 genes.

- glycine + H+ + a [glycine-cleavage complex H protein] N6-[(R)-lipoyl]-L-lysine ⇌ a [glycine-cleavage complex H protein] N6-aminomethyldihydrolipoyl-L-lysine + CO2 in the cytosol. decarboxylating glycine dehydrogenase, encoded by (UTI89_C3289) or (UTI89_C3288) or (UTI89_C3290).
- a [glycine-cleavage complex H protein] N6-aminomethyldihydrolipoyl-L-lysine + a tetrahydrofolate ⇌ a [glycine-cleavage complex H protein] N6-dihydrolipoyl-L-lysine + a 5,10-methylenetetrahydrofolate + ammonium in the cytosol. Aminomethyltransferase, encoded by (UTI89_C3289) or (UTI89_C3290) or (UTI89_C3288).
- a [glycine-cleavage complex H protein] N6-dihydrolipoyl-L-lysine + NAD+ ⇌ H+ + a [glycine-cleavage complex H protein] N6-[(R)-lipoyl]-L-lysine + NADH in the cytosol. dihydrolipoamide dehydrogenase, encoded by (UTI89_C3289) or (UTI89_C0129 and UTI89_C4633) or (UTI89_C0125) or (UTI89_C3290) or (UTI89_C4633) or (UTI89_C3288) or (UTI89_C5027).

Genes: UTI89_C3289, UTI89_C3288, UTI89_C3290, UTI89_C0129, UTI89_C4633, UTI89_C0125, UTI89_C5027

Subsystem: glycine biosynthesis II